# Novobiocin biosynthesis - Escherichia coli K-12 W3110
KEGG pathway ecj00401
Organism: Escherichia coli K-12 W3110 (Prokaryotes > Bacteria > Enterobacteria > Escherichia)
The steps and any description are KEGG's general ones. This genome's genes are matched to them by orthology.
Class: Metabolism > Biosynthesis of other secondary metabolites

[Reactions]
L-Tyrosine <=> 3-(4-Hydroxyphenyl)pyruvate. L-Tyrosine + 2-Oxoglutarate <=> 3-(4-Hydroxyphenyl)pyruvate + L-Glutamate (R00734, EC 2.6.1.1, 2.6.1.57, 2.6.1.9). Catalysed by aspartate aminotransferase: aspC (JW0911); histidinol-phosphate aminotransferase: hisC (JW2003); aromatic-amino-acid transaminase: tyrB (JW4014).
Prephenate => 3-(4-Hydroxyphenyl)pyruvate. Prephenate + NAD+ <=> 3-(4-Hydroxyphenyl)pyruvate + CO2 + NADH + H+ (R01728, EC 1.3.1.12). Catalysed by chorismate mutase / prephenate dehydrogenase: tyrA (JW2581).

[Compounds on the reference map, across all species]
L-Tyrosine; L-Proline; Prephenate; 3-(4-Hydroxyphenyl)pyruvate; Coumermycin A1; Novobiocin; Clorobiocin; 3-Dimethylallyl-4-hydroxyphenylpyruvate; 3-Dimethylallyl-4-hydroxymandelic acid; 3-Dimethylallyl-4-hydroxybenzoate; 3-Dimethylallyl-4-hydroxybenzaldehyde; 3-Dimethylallyl-beta-hydroxy-L-tyrosyl-[pcp]; L-Tyrosyl-[pcp]; beta-Hydroxy-L-tyrosyl-[pcp]; beta-Keto-L-tyrosyl-[pcp]; 2-Hydroxy-beta-keto-L-tyrosyl-[pcp]; 3-Amino-4,7-dihydroxycoumarin; 3-Amino-4,7-dihydroxy-8-chlorocoumarin; L-Prolyl-[pcp]; Chlorobiocic acid; Novclobiocin 105; Novclobiocin 104; Novobiocic acid; Demethyldecarbamoylnovobiocin; Decarbamoylnovobiocin; 3-Methylpyrrole-2,4-dicarboxylic acid; Coumermic acid; Coumermycin D; dTDP-5-dimethyl-L-lyxose; Pyrrole-2-carbonyl-[pcp]; 8-Demethylnovobiocic acid; 5-[[(4,7-Dihydroxy-2-oxo-2H-1-benzopyran-3-yl)amino]carbonyl]-4-methyl-1H-pyrrole-3-carboxylate

[Drugs]
Coumermycin (USAN)

[Related pathways]
Arginine and proline metabolism; Phenylalanine, tyrosine and tryptophan biosynthesis; Polyketide sugar unit biosynthesis
